One subsystem of NP_bin_8_pep (JianfengLiu1/Biohydrogen_GEMs_iMeta), a genome-scale metabolic model of an organism or community that the file does not name: 58 reactions and 11 genes.
The model file names no subsystems; reactions are grouped by the subsystem or pathway that their identifiers have in BiGG, VMH, KEGG or MetaCyc, so a group may be only a fragment of its pathway.

reaction | equation | compartment | EC | gene rule | PMID
1,2 diacylglycerol transport via flipping (periplasm to cytoplasm, n-C12:0) | 1,2-Diacyl-sn-glycerol (didodecanoyl, n-C12:0) [periplasm] -> 1,2-Diacyl-sn-glycerol (didodecanoyl, n-C12:0) [cytosol] | several | - | - | -
1,2 diacylglycerol transport via flipping (periplasm to cytoplasm, n-C14:0) | 1,2-Diacyl-sn-glycerol (ditetradecanoyl, n-C14:0) [periplasm] -> 1,2-Diacyl-sn-glycerol (ditetradecanoyl, n-C14:0) [cytosol] | several | - | - | -
2-Acyl-sn-glycero-3-phosphoethanolamine (n-C12:0) transporter via facilitated diffusion (periplasm) | 2-Acyl-sn-glycero-3-phosphoethanolamine (n-C12:0) [periplasm] -> 2-Acyl-sn-glycero-3-phosphoethanolamine (n-C12:0) [cytosol] | several | - | - | -
2-Acyl-sn-glycero-3-phosphoethanolamine (n-C14:0) transporter via facilitated diffusion (periplasm) | 2-Acyl-sn-glycero-3-phosphoethanolamine (n-C14:0) [periplasm] -> 2-Acyl-sn-glycero-3-phosphoethanolamine (n-C14:0) [cytosol] | several | - | - | -
2-Acyl-sn-glycero-3-phosphoethanolamine (n-C14:1) transporter via facilitated diffusion (periplasm) | 2-Acyl-sn-glycero-3-phosphoethanolamine (n-C14:1) [periplasm] -> 2-Acyl-sn-glycero-3-phosphoethanolamine (n-C14:1) [cytosol] | several | - | - | -
2-Acyl-sn-glycero-3-phosphoethanolamine (n-C16:0) transporter via facilitated diffusion (periplasm) | 2-Acyl-sn-glycero-3-phosphoethanolamine (n-C16:0) [periplasm] -> 2-Acyl-sn-glycero-3-phosphoethanolamine (n-C16:0) [cytosol] | several | - | - | -
2-Acyl-sn-glycero-3-phosphoethanolamine (n-C16:1) transporter via facilitated diffusion (periplasm) | 2-Acyl-sn-glycero-3-phosphoethanolamine (n-C16:1) [periplasm] -> 2-Acyl-sn-glycero-3-phosphoethanolamine (n-C16:1) [cytosol] | several | - | - | -
2-Acyl-sn-glycero-3-phosphoethanolamine (n-C18:0) transporter via facilitated diffusion (periplasm) | 2-Acyl-sn-glycero-3-phosphoethanolamine (n-C18:0) [periplasm] -> 2-Acyl-sn-glycero-3-phosphoethanolamine (n-C18:0) [cytosol] | several | - | - | -
2-Acyl-sn-glycero-3-phosphoethanolamine (n-C18:1) transporter via facilitated diffusion (periplasm) | 2-Acyl-sn-glycero-3-phosphoethanolamine (n-C18:1) [periplasm] -> 2-Acyl-sn-glycero-3-phosphoethanolamine (n-C18:1) [cytosol] | several | - | - | -
2-Acyl-sn-glycero-3-phosphoglycerol (n-C12:0) transporter via facilitated diffusion (periplasm) | 2-Acyl-sn-glycero-3-phosphoglycerol (n-C12:0) [periplasm] -> 2-Acyl-sn-glycero-3-phosphoglycerol (n-C12:0) [cytosol] | several | - | - | -
2-Acyl-sn-glycero-3-phosphoglycerol (n-C14:0) transporter via facilitated diffusion (periplasm) | 2-Acyl-sn-glycero-3-phosphoglycerol (n-C14:0) [periplasm] -> 2-Acyl-sn-glycero-3-phosphoglycerol (n-C14:0) [cytosol] | several | - | - | -
2-Acyl-sn-glycero-3-phosphoglycerol (n-C14:1) transporter via facilitated diffusion (periplasm) | 2-Acyl-sn-glycero-3-phosphoglycerol (n-C14:1) [periplasm] -> 2-Acyl-sn-glycero-3-phosphoglycerol (n-C14:1) [cytosol] | several | - | - | -
2-Acyl-sn-glycero-3-phosphoglycerol (n-C16:0) transporter via facilitated diffusion (periplasm) | 2-Acyl-sn-glycero-3-phosphoglycerol (n-C16:0) [periplasm] -> 2-Acyl-sn-glycero-3-phosphoglycerol (n-C16:0) [cytosol] | several | - | - | -
2-Acyl-sn-glycero-3-phosphoglycerol (n-C16:1) transporter via facilitated diffusion (periplasm) | 2-Acyl-sn-glycero-3-phosphoglycerol (n-C16:1) [periplasm] -> 2-Acyl-sn-glycero-3-phosphoglycerol (n-C16:1) [cytosol] | several | - | - | -
2-Acyl-sn-glycero-3-phosphoglycerol (n-C18:0) transporter via facilitated diffusion (periplasm) | 2-Acyl-sn-glycero-3-phosphoglycerol (n-C18:0) [periplasm] -> 2-Acyl-sn-glycero-3-phosphoglycerol (n-C18:0) [cytosol] | several | - | - | -
2-Acyl-sn-glycero-3-phosphoglycerol (n-C18:1) transporter via facilitated diffusion (periplasm) | 2-Acyl-sn-glycero-3-phosphoglycerol (n-C18:1) [periplasm] -> 2-Acyl-sn-glycero-3-phosphoglycerol (n-C18:1) [cytosol] | several | - | - | -
Acetoacetate transport via proton symport  (periplasm) | Acetoacetate [periplasm] + H+ [periplasm] -> Acetoacetate [cytosol] + H+ [cytosol] | several | - | NP_bin_8_GM000293 | -
Acetaldehyde reversible transport (periplasm) | Acetaldehyde [periplasm] <-> Acetaldehyde [cytosol] | several | - | none (spontaneous) | -
L-aspartate transport in via proton symport (periplasm) | L-Aspartate [periplasm] + H+ [periplasm] -> L-Aspartate [cytosol] + H+ [cytosol] | several | - | NP_bin_8_GM000353 | -
Butyrate transport via proton symport, reversible (periplasm) | Butyrate (n-C4:0) [periplasm] + H+ [periplasm] -> Butyrate (n-C4:0) [cytosol] + H+ [cytosol] | several | - | NP_bin_8_GM000293 | -
CO2 transporter via diffusion (periplasm) | CO2 [periplasm] <-> CO2 [cytosol] | several | - | none (spontaneous) | -
Co transport via diffusion (periplasm to cytosol) | Carbon monoxide [periplasm] <-> Carbon monoxide [cytosol] | several | - | none (spontaneous) | -
D-alanine transport via ABC peptide transporter | D-Alanine [periplasm] + ATP [cytosol] + H2O [cytosol] -> ADP [cytosol] + D-Alanine [cytosol] + H+ [cytosol] + Phosphate [cytosol] | several | - | - | -
Ethanol reversible transport via diffusion (periplasm) | Ethanol [periplasm] <-> Ethanol [cytosol] | several | - | none (spontaneous) | -
L-glutamate transport via proton symport, reversible (periplasm) | L-Glutamate [periplasm] + H+ [periplasm] -> L-Glutamate [cytosol] + H+ [cytosol] | several | - | NP_bin_8_GM000353 | -
Glycerol transport via channel (periplasm) | Glycerol [cytosol] <-> Glycerol [periplasm] | several | - | none (spontaneous) | -
H2O transport via diffusion (periplasm) | H2O [periplasm] <-> H2O [cytosol] | several | - | NP_bin_8_GM001010 (can also be spontaneous) | -
Hexanoate transport via proton symport, reversible (periplasm) | H+ [periplasm] + Hexanoate (n-C6:0) [periplasm] -> H+ [cytosol] + Hexanoate (n-C6:0) [cytosol] | several | - | NP_bin_8_GM000293 | -
L-alanyl-D-glutamate transport in via proton symport (periplasm) | L-alanine-D-glutamate [periplasm] + H+ [periplasm] -> L-alanine-D-glutamate [cytosol] + H+ [cytosol] | several | - | NP_bin_8_GM001086 | -
L-lysine transport via ABC system (periplasm) | ATP [cytosol] + H2O [cytosol] + L-Lysine [periplasm] -> ADP [cytosol] + H+ [cytosol] + L-Lysine [cytosol] + Phosphate [cytosol] | several | 3.6.3.21 | NP_bin_8_GM001434 | -
Maltotetraose transport via ABC system (periplasm) | ATP [cytosol] + H2O [cytosol] + Maltotetraose [periplasm] -> ADP [cytosol] + H+ [cytosol] + Maltotetraose [cytosol] + Phosphate [cytosol] | several | 3.6.3 | - | -
Cytosine transport in via proton symport  periplasm | 5-Methylcytosine [periplasm] + H+ [periplasm] -> 5-Methylcytosine [cytosol] + H+ [cytosol] | several | - | - | -
Methanol reversible transport via diffusion (periplasm) | Methanol [periplasm] <-> Methanol [cytosol] | several | - | none (spontaneous) | -
Ammonia transport out via proton antiport | H+ [periplasm] + Ammonium [cytosol] -> H+ [cytosol] + Ammonium [periplasm] | several | - | NP_bin_8_GM001139 | -
Phosphatidate transport via ABC system (n-C12:0, periplasm) | ATP [cytosol] + H2O [cytosol] + 1,2-didodecanoyl-sn-glycerol 3-phosphate [cytosol] -> ADP [cytosol] + H+ [cytosol] + 1,2-didodecanoyl-sn-glycerol 3-phosphate [periplasm] + Phosphate [cytosol] | several | - | NP_bin_8_GM000455 or NP_bin_8_GM000830 | -
Phosphatidate transport via ABC system (n-C14:0, periplasm) | ATP [cytosol] + H2O [cytosol] + 1,2-ditetradecanoyl-sn-glycerol 3-phosphate [cytosol] -> ADP [cytosol] + H+ [cytosol] + 1,2-ditetradecanoyl-sn-glycerol 3-phosphate [periplasm] + Phosphate [cytosol] | several | - | NP_bin_8_GM000455 or NP_bin_8_GM000830 | -
Phosphatidylethanolamine transport via ABC system (n-C12:0, periplasm) | ATP [cytosol] + H2O [cytosol] + Phosphatidylethanolamine (didodecanoyl, n-C12:0) [cytosol] -> ADP [cytosol] + H+ [cytosol] + Phosphatidylethanolamine (didodecanoyl, n-C12:0) [periplasm] + Phosphate [cytosol] | several | - | NP_bin_8_GM000455 or NP_bin_8_GM000830 | -
Phosphatidylethanolamine transport via ABC system (n-C14:0, periplasm) | ATP [cytosol] + H2O [cytosol] + Phosphatidylethanolamine (ditetradecanoyl, n-C14:0) [cytosol] -> ADP [cytosol] + H+ [cytosol] + Phosphatidylethanolamine (ditetradecanoyl, n-C14:0) [periplasm] + Phosphate [cytosol] | several | - | NP_bin_8_GM000455 or NP_bin_8_GM000830 | -
Phosphatidylethanolamine transport via ABC system (n-C14:1, periplasm) | ATP [cytosol] + H2O [cytosol] + Phosphatidylethanolamine (ditetradec-7-enoyl, n-C14:1) [cytosol] -> ADP [cytosol] + H+ [cytosol] + Phosphatidylethanolamine (ditetradec-7-enoyl, n-C14:1) [periplasm] + Phosphate [cytosol] | several | - | NP_bin_8_GM000455 or NP_bin_8_GM000830 | -
Phosphatidylethanolamine transport via ABC system (n-C16:0, periplasm) | ATP [cytosol] + H2O [cytosol] + Phosphatidylethanolamine (dihexadecanoyl, n-C16:0) [cytosol] -> ADP [cytosol] + H+ [cytosol] + Phosphatidylethanolamine (dihexadecanoyl, n-C16:0) [periplasm] + Phosphate [cytosol] | several | - | NP_bin_8_GM000455 or NP_bin_8_GM000830 | -
Phosphatidylethanolamine transport via ABC system (n-C16:1, periplasm) | ATP [cytosol] + H2O [cytosol] + Phosphatidylethanolamine (dihexadec-9enoyl, n-C16:1) [cytosol] -> ADP [cytosol] + H+ [cytosol] + Phosphatidylethanolamine (dihexadec-9enoyl, n-C16:1) [periplasm] + Phosphate [cytosol] | several | - | NP_bin_8_GM000455 or NP_bin_8_GM000830 | -
Phosphatidylethanolamine transport via ABC system (n-C18:0, periplasm) | ATP [cytosol] + H2O [cytosol] + Phosphatidylethanolamine (dioctadecanoyl, n-C18:0) [cytosol] -> ADP [cytosol] + H+ [cytosol] + Phosphatidylethanolamine (dioctadecanoyl, n-C18:0) [periplasm] + Phosphate [cytosol] | several | - | NP_bin_8_GM000455 or NP_bin_8_GM000830 | -
Phosphatidylethanolamine transport via ABC system (n-C18:1, periplasm) | ATP [cytosol] + H2O [cytosol] + Phosphatidylethanolamine (dioctadec-11-enoyl, n-C18:1) [cytosol] -> ADP [cytosol] + H+ [cytosol] + Phosphatidylethanolamine (dioctadec-11-enoyl, n-C18:1) [periplasm] + Phosphate [cytosol] | several | - | NP_bin_8_GM000455 or NP_bin_8_GM000830 | -
Phosphatidylglycerol transport via ABC system (n-C12:0, periplasm) | ATP [cytosol] + H2O [cytosol] + Phosphatidylglycerol (didodecanoyl, n-C12:0) [cytosol] -> ADP [cytosol] + H+ [cytosol] + Phosphatidylglycerol (didodecanoyl, n-C12:0) [periplasm] + Phosphate [cytosol] | several | - | NP_bin_8_GM000455 or NP_bin_8_GM000830 | -
Phosphatidylglycerol transport via ABC system (n-C14:0, periplasm) | ATP [cytosol] + H2O [cytosol] + Phosphatidylglycerol (ditetradecanoyl, n-C14:0) [cytosol] -> ADP [cytosol] + H+ [cytosol] + Phosphatidylglycerol (ditetradecanoyl, n-C14:0) [periplasm] + Phosphate [cytosol] | several | - | NP_bin_8_GM000455 or NP_bin_8_GM000830 | -
Phosphatidylglycerol transport via ABC system (n-C14:1, periplasm) | ATP [cytosol] + H2O [cytosol] + Phosphatidylglycerol (ditetradec-7-enoyl, n-C14:1) [cytosol] -> ADP [cytosol] + H+ [cytosol] + Phosphatidylglycerol (ditetradec-7-enoyl, n-C14:1) [periplasm] + Phosphate [cytosol] | several | - | NP_bin_8_GM000455 or NP_bin_8_GM000830 | -
Phosphatidylglycerol transport via ABC system (n-C16:0, periplasm) | ATP [cytosol] + H2O [cytosol] + Phosphatidylglycerol (dihexadecanoyl, n-C16:0) [cytosol] -> ADP [cytosol] + H+ [cytosol] + Phosphatidylglycerol (dihexadecanoyl, n-C16:0) [periplasm] + Phosphate [cytosol] | several | - | NP_bin_8_GM000455 or NP_bin_8_GM000830 | -
Phosphatidylglycerol transport via ABC system (n-C16:1, periplasm) | ATP [cytosol] + H2O [cytosol] + Phosphatidylglycerol (dihexadec-9-enoyl, n-C16:1) [cytosol] -> ADP [cytosol] + H+ [cytosol] + Phosphatidylglycerol (dihexadec-9-enoyl, n-C16:1) [periplasm] + Phosphate [cytosol] | several | - | NP_bin_8_GM000455 or NP_bin_8_GM000830 | -
Phosphatidylglycerol transport via ABC system (n-C18:0, periplasm) | ATP [cytosol] + H2O [cytosol] + Phosphatidylglycerol (dioctadecanoyl, n-C18:0) [cytosol] -> ADP [cytosol] + H+ [cytosol] + Phosphatidylglycerol (dioctadecanoyl, n-C18:0) [periplasm] + Phosphate [cytosol] | several | - | NP_bin_8_GM000455 or NP_bin_8_GM000830 | -
Phosphatidylglycerol transport via ABC system (n-C18:1, periplasm) | ATP [cytosol] + H2O [cytosol] + Phosphatidylglycerol (dioctadec-11-enoyl, n-C18:1) [cytosol] -> ADP [cytosol] + H+ [cytosol] + Phosphatidylglycerol (dioctadec-11-enoyl, n-C18:1) [periplasm] + Phosphate [cytosol] | several | - | NP_bin_8_GM000455 or NP_bin_8_GM000830 | -
Phosphatidylglycerophosphate transport via ABC system (n-C12:0, periplasm) | ATP [cytosol] + H2O [cytosol] + Phosphatidylglycerophosphate (didodecanoyl, n-C12:0) [cytosol] -> ADP [cytosol] + H+ [cytosol] + Phosphatidylglycerophosphate (didodecanoyl, n-C12:0) [periplasm] + Phosphate [cytosol] | several | - | NP_bin_8_GM000455 or NP_bin_8_GM000830 | -
Phosphatidylglycerophosphate transport via ABC system (n-C14:0, periplasm) | ATP [cytosol] + H2O [cytosol] + Phosphatidylglycerophosphate (ditetradecanoyl, n-C14:0) [cytosol] -> ADP [cytosol] + H+ [cytosol] + Phosphatidylglycerophosphate (ditetradecanoyl, n-C14:0) [periplasm] + Phosphate [cytosol] | several | - | NP_bin_8_GM000455 or NP_bin_8_GM000830 | -
Phosphate transport in via three Na+ symporter (periplasm) | 3 Sodium [periplasm] + Phosphate [periplasm] -> 3 Sodium [cytosol] + Phosphate [cytosol] | several | - | - | -
Inorganic diphosphatase (one proton translocation) (periplasm) | H2O [cytosol] + Diphosphate [cytosol] -> H+ [periplasm] + 2 Phosphate [cytosol] | several | 3.6.1.1 | NP_bin_8_GM001031 | -
L-Prolinylglycine (Pro-Gly) transport via ABC system (periplasm) | ATP [cytosol] + H2O [cytosol] + L-Prolinylglycine [periplasm] -> ADP [cytosol] + H+ [cytosol] + Phosphate [cytosol] + L-Prolinylglycine [cytosol] | several | - | - | -
Zinc transport out via antiport (periplasm) | H+ [periplasm] + Potassium [periplasm] + Zinc [cytosol] -> H+ [cytosol] + Potassium [cytosol] + Zinc [periplasm] | several | - | NP_bin_8_GM001358 | -
Lactose transport via proton aniport (periplasm) | H+ [periplasm] + Lactose [cytosol] -> H+ [cytosol] + Lactose [periplasm] | several | - | NP_bin_8_GM001244 | -
Lactose transport via proton symport (periplasm) | H+ [periplasm] + Lactose [periplasm] -> H+ [cytosol] + Lactose [cytosol] | several | - | - | -

Genes: NP_bin_8_GM000293, NP_bin_8_GM000353, NP_bin_8_GM001010, NP_bin_8_GM001086, NP_bin_8_GM001244, NP_bin_8_GM001434, NP_bin_8_GM001139, NP_bin_8_GM000455, NP_bin_8_GM000830, NP_bin_8_GM001031, NP_bin_8_GM001358

Subsystem: Transport, Inner Membrane